One subsystem of KBase model GCF_001865855.1, a genome-scale metabolic model of Nocardia seriolae: 8 reactions and 7 genes.
The model file names no subsystems; reactions are grouped by the subsystem or pathway that their identifiers have in BiGG, VMH, KEGG or MetaCyc, so a group may be only a fragment of its pathway.

- L-2-Amino-6-oxopimelate => H2O + H+ + tetrahydrodipicolinate in the cytosol. rxn03012 (EC 3.5.99.-), no gene assigned.
- CoA + N-Succinyl-L-2-amino-6-oxopimelate => H2O + Succinyl-CoA + tetrahydrodipicolinate in the cytosol. Succinyl-CoA:2,3,4,5-tetrahydropyridine-2,6-dicarboxylate N-succinyltransferase (EC 2.3.1.117), encoded by NS506_RS09315.
- H2O + N-Succinyl-L-2,6-diaminopimelate <=> Succinate + LL-2,6-Diaminopimelate in the cytosol. N-Succinyl-LL-2,6-diaminoheptanedioate amidohydrolase (EC 3.5.1.18), encoded by NS506_RS09320.
- LL-2,6-Diaminopimelate <=> meso-2,6-Diaminopimelate in the cytosol. LL-2,6-Diaminoheptanedioate 2-epimerase (EC 5.1.1.7), encoded by NS506_RS29575.
- ATP + meso-2,6-Diaminopimelate + UDP-N-acetylmuramoyl-L-alanyl-D-glutamate => ADP + Phosphate + H+ + UDP-N-acetylmuramoyl-L-alanyl-D-gamma-glutamyl-meso-2-6-diaminopimelate in the cytosol. UDP-N-acetylmuramoyl-L-alanyl-D-glutamate:(L)-meso-2,6-diaminoheptanedioate gamma-ligase (ADP-forming) (EC 6.3.2.13), encoded by NS506_RS16225.
- ATP + Ala-Ala + UDP-N-acetylmuramoyl-L-alanyl-D-gamma-glutamyl-meso-2-6-diaminopimelate => ADP + Phosphate + H+ + UDP-N-acetylmuramoyl-L-alanyl-D-glutamyl-6-carboxy-L-lysyl-D-alanyl- D-alanine in the cytosol. UDP-N-acetylmuramoyl-L-alanyl-D-glutamyl-meso-2,6-diaminoheptanedioate:D-alanyl-D-alanine ligase(ADP-forming) (EC 6.3.2.10, 6.3.2.15), no gene assigned.
- H+ + meso-2,6-Diaminopimelate => CO2 + L-Lysine in the cytosol. meso-2,6-diaminoheptanedioate carboxy-lyase (L-lysine-forming) (EC 4.1.1.20), encoded by NS506_RS10790 and NS506_RS34135 and NS506_RS35080.
- NADPH + H+ + Dihydrodipicolinate => NADP + tetrahydrodipicolinate in the cytosol. 2,3,4,5-Tetrahydrodipicolinate:NADP+ oxidoreductase (EC 1.3.1.26), no gene assigned.

Genes: NS506_RS29575, NS506_RS16225, NS506_RS10790, NS506_RS34135, NS506_RS35080, NS506_RS09315, NS506_RS09320

Subsystem: Lysine biosynthesis